Reactions with no subsystem in Staphylococcus aureus subsp aureus JH9
Subsystem of AGORA2 Staphylococcus aureus subsp aureus JH9, a genome-scale metabolic model of Staphylococcus aureus subsp aureus JH9, version 2.01. It holds 13 reactions and 20 genes.

1. ATP synthase (four protons for one ATP) (ATPS4), EC 3.6.3.14
   ADP [cytosol] + 4 H+ [extracellular space] + phosphate [cytosol] -> ATP [cytosol] + H2O [cytosol] + 3 H+ [cytosol]
   Genes: SAURJH9_RS11610 and SAURJH9_RS11615 and unknown genes and SAURJH9_RS11630 and unknown genes and SAURJH9_RS11620 and SAURJH9_RS11625
   MetaNetX MNXR81785

2. cytochrome oxidase bd (ubiquinol-8: 2 protons) (CYTBD), EC 1.10.3.14
   2 H+ [cytosol] + 0.5 O2 [cytosol] + Ubiquinol-8 [cytosol] -> H2O [cytosol] + 2 H+ [extracellular space] + Ubiquinone-8 [cytosol]
   Genes: 359786.13.1218.peg or 359786.13.1219.peg
   MetaNetX MNXR55178

3. hydrogenase (ubiquinone-8: 2 protons) (HYD1), EC 1.12.99.6
   Hydrogen [cytosol] + 2 H+ [cytosol] + Ubiquinone-8 [cytosol] -> 2 H+ [extracellular space] + Ubiquinol-8 [cytosol]
   Genes: unknown genes and SAURJH9_RS06080 and unknown genes
   MetaNetX MNXR69266

4. NADH dehydrogenase (ubiquinone-8 ) (NADH5), EC 1.6.5.3
   H+ + NADH + Ubiquinone-8 -> NAD+ + Ubiquinol-8  (cytosol)
   Genes: (SAURJH9_RS05015 or SAURJH9_RS05030) or SAURJH9_RS02480
   MetaNetX MNXR83430

5. Nitrate reductase (Ubiquinol-8) (NO3R1), EC 1.7.99.4
   2 H+ [cytosol] + Nitrate [cytosol] + Ubiquinol-8 [cytosol] -> H2O [cytosol] + 2 H+ [extracellular space] + Nitrite [cytosol] + Ubiquinone-8 [cytosol]
   Genes: 359786.13.2557_3.peg or 359786.13.2558_4.peg or 359786.13.2559_2.peg or 359786.13.2560_5.peg or 359786.13.2561_1.peg
   MetaNetX MNXR55771

6. Cytochrome oxidase, proton pump (Menaquinol) (CYOmq), EC 1.10.3.12
   4 H+ [cytosol] + Menaquinol 8 [cytosol] + 0.5 O2 [cytosol] -> H2O [cytosol] + 4 H+ [extracellular space] + Menaquinone 8 [cytosol]
   Genes: 359786.13.1189_10.peg or 359786.13.1190_9.peg or 359786.13.1191_11.peg or 359786.13.1192_12.peg

7. NADH dehydrogenase (menaquinone-8 & 0 protons) (NADH10), EC 1.6.5.3
   H+ + Menaquinone 8 + NADH -> Menaquinol 8 + NAD+  (cytosol)
   Genes: (SAURJH9_RS05030 or SAURJH9_RS05015) or SAURJH9_RS02480
   MetaNetX MNXR83428

8. cytochrome oxidase bd (menaquinol-8: 2 protons) (CYTBD2), EC 1.10.3.12
   2 H+ [cytosol] + Menaquinol 8 [cytosol] + 0.5 O2 [cytosol] -> H2O [cytosol] + 2 H+ [extracellular space] + Menaquinone 8 [cytosol]
   Genes: 359786.13.1218.peg or 359786.13.1219.peg
   MetaNetX MNXR68616

9. bio1
   0.0079397 10-Formyltetrahydrofolate + 0.0079397 2-Demethylmenaquinone 8 + 0.0079397 5-Methyltetrahydrofolate + 0.0079397 acyl carrier protein + 0.0018061 Peptidoglycan polymer (n subunits) + 0.0079397 Adenosylcobalamin + 0.0018061 Anteisoheptadecanoyllipoteichoic acid (n=24), linked, unsubstituted + 0.0018061 Anteisoheptadecanoyllipoteichoic acid (n=24), linked, N-acetyl-D-glucosamine + 0.0018061 Anteisoheptadecanoyllipoteichoic acid (n=24), linked, D-alanine substituted + 0.0018061 Anteisoheptadecanoyllipoteichoic acid (n=24), linked, glucose substituted + 0.26756 L-alanine + 0.0079397 S-Adenosyl-L-methionine + 0.1934 L-arginine + 0.14833 L-asparagine + 0.14833 L-aspartate + 41.2914 ATP + 0.0079397 calcium(2+) + 0.0079397 Chloride + 0.0085871 cardiolipin (tetraoctadecanoyl, n-C18:0) + 0.0085871 cardiolipin (14-methyl-hexadecanoyl, anteiso-C17) + 0.0085871 cardiolipin (15-methyl-hexadecanoyl, iso-C17) + 0.0079397 CoA + 0.0079397 Co2+ + 0.026124 CTP + 0.0079397 Cu2+ + 0.056954 L-cysteine + 0.018035 dATP + 0.0088429 dCTP + 0.0088429 dGTP + DNA replication + 0.018035 dTTP + 0.0079397 FAD + 0.0079397 Fe2+ + 0.0079397 Fe3+ + 0.261 L-glutamine + 0.261 L-glutamate + 0.40933 Glycine + 0.0018061 glycerol teichoic acid (n=45), linked, unsubstituted + 0.0018061 glycerol teichoic acid (n=45), linked, D-ala substituted + 0.0018061 glycerol teichoic acid (n=45), linked, glucose substituted + 0.0079397 Reduced glutathione + 0.042403 GTP + 41.257 H+ + 0.081948 L-histidine + 0.0018061 Isoheptadecanoyllipoteichoic acid (n=24), linked, unsubstituted + 0.0018061 Isoheptadecanoyllipoteichoic acid (n=24), linked, N-acetyl-D-glucosamine + 0.0018061 Isoheptadecanoyllipoteichoic acid (n=24), linked, D-alanine substituted + 0.0018061 Isoheptadecanoyllipoteichoic acid (n=24), linked, glucose substituted + 0.27043 L-isoleucine + 0.0079397 potassium + 0.34746 L-leucine + 0.3237 L-lysine + 0.1135 L-methionine + 0.0079397 magnesium + 0.0079397 Mn2+ + 0.0079397 Menaquinone 8 + 0.0079397 NAD+ + 0.0079397 NADP+ + 0.0085871 phosphatidylethanolamine (dioctadecanoyl, n-C18:0) + 0.0085871 Phosphatidylethanolamine (14-methyl-hexadecanoyl, anteiso-C17) + 0.0085871 Phosphatidylethanolamine (15-methyl-hexadecanoyl, iso-C17) + 0.0085871 Phosphatidylglycerol (dioctadecanoyl, n-C18:0) + 0.0085871 Phosphatidylglycerol (14-methyl-hexadecanoyl, anteiso-C17) + 0.0085871 Phosphatidylglycerol (15-methyl-hexadecanoyl, iso-C17) + 0.17619 L-phenylalanine + 0.0079397 Protoheme + 0.16103 L-proline + Protein biosynthesis + 0.0079397 Putrescine + 0.0079397 Pyridoxal 5-phosphate + 0.0079397 Ubiquinone-8 + 0.0079397 Riboflavin + RNA transcription + 0.21675 L-serine + 0.0079397 Siroheme + 0.0079397 sulfate + 0.0079397 Spermidine + 0.0018061 Stearoyllipoteichoic acid (n=24), linked, unsubstituted + 0.0018061 Stearoyllipoteichoic acid (n=24), linked, N-acetyl-D-glucosamine + 0.0018061 Stearoyllipoteichoic acid (n=24), linked, D-alanine substituted + 0.0018061 Stearoyllipoteichoic acid (n=24), linked, glucose substituted + 0.0018061 minor teichoic acid (acetylgalactosamine glucose phosphate, n=30) + 0.001806 teichuronic acid (GlcA + GalNac, 45 repeating unit) + 0.0079397 5,6,7,8-Tetrahydrofolate + 0.0079397 Thiamine diphosphate + 0.18684 L-threonine + 0.054496 L-tryptophan + 0.11104 L-tyrosine + 0.0018061 Undecaprenyl diphosphate + 0.001806 UDP-D-glucuronate + 0.028225 UTP + 0.30772 L-valine + 0.0079397 Zinc -> 0.0072242 Peptidoglycan polymer (n-1 subunits) + 41.257 ADP + 0.0079397 apoprotein + Produced biomass + 0.0079397 Cobinamide + 0.0079397 5,6-Dimethylbenzimidazole + 45.354 H2O + 41.2491 phosphate + 0.1849 Diphosphate  (cytosol)

10. Nitrate reductase (Menaquinol-8) (NO3R2), EC 1.7.99.4
   2 H+ [cytosol] + Menaquinol 8 [cytosol] + Nitrate [cytosol] -> H2O [cytosol] + 2 H+ [extracellular space] + Menaquinone 8 [cytosol] + Nitrite [cytosol]
   Genes: 359786.13.2557_3.peg or 359786.13.2558_4.peg or 359786.13.2559_2.peg or 359786.13.2560_5.peg or 359786.13.2561_1.peg
   MetaNetX MNXR69545

11. Trimethylamine N-oxide reductase (menaquinol 8) (TMAOR1), EC 1.6.6.9
   H+ + Menaquinol 8 + Trimethylamine N-oxide -> H2O + Menaquinone 8 + trimethylamine  (cytosol)
   MetaNetX MNXR26708

12. NADH dehydrogenase (demethylmenaquinone-8 & 0 protons) (NADH9), EC 1.6.5.3
   2-Demethylmenaquinone 8 + H+ + NADH -> 2-Demethylmenaquinol 8 + NAD+  (cytosol)
   Genes: (SAURJH9_RS05030 or SAURJH9_RS05015) or SAURJH9_RS02480
   MetaNetX MNXR26765

13. Trimethylamine N-oxide reductase (demethylmenaquinol 8) (TMAOR2), EC 1.6.6.9
   2-Demethylmenaquinol 8 + H+ + Trimethylamine N-oxide -> 2-Demethylmenaquinone 8 + H2O + trimethylamine  (cytosol)
   MetaNetX MNXR26771

Genes: SAURJH9_RS11610, SAURJH9_RS11615, SAURJH9_RS11630, SAURJH9_RS11620, SAURJH9_RS11625, 359786.13.1189_10.peg, 359786.13.1190_9.peg, 359786.13.1191_11.peg, 359786.13.1192_12.peg, 359786.13.1218.peg, 359786.13.1219.peg, SAURJH9_RS06080, SAURJH9_RS05030, SAURJH9_RS05015, SAURJH9_RS02480, 359786.13.2557_3.peg, 359786.13.2558_4.peg, 359786.13.2559_2.peg, 359786.13.2560_5.peg, 359786.13.2561_1.peg